One subsystem of Model Exported from COBRA Toolbox (hongzhonglu/yeast_GEM_multi_omics_analysis), a genome-scale metabolic model of Saccharomyces cerevisiae S288C: 10 reactions and 12 genes.

reaction | equation | compartment | EC | gene rule | PMID
3,4-dihydroxy-2-butanone-4-phosphate synthase | D-ribulose 5-phosphate → 2-hydroxy-3-oxobutyl phosphate + formate + H+ | cytoplasm | - | RIB3 [YDR487C] | -
riboflavin synthase | 2-hydroxy-3-oxobutyl phosphate + 5-amino-6-(D-ribitylamino)uracil → 6,7-dimethyl-8-(1-D-ribityl)lumazine + H+ + 2 H2O + phosphate | cytoplasm | - | RIB4 [YOL143C] | -
riboflavin synthase | 2 6,7-dimethyl-8-(1-D-ribityl)lumazine + H+ → 5-amino-6-(D-ribitylamino)uracil + riboflavin | cytoplasm | - | RIB5 [YBR256C] | -
riboflavin-5-phosphate phosphohydrolase | FMN + H2O ⇌ phosphate + riboflavin | cytoplasm | - | DIA3 [YDL024C] | -
acid phosphatase (secreted) | FMN + H2O → phosphate + riboflavin | cytoplasm | - | PHO5 [YBR093C] or PHO11 [YAR071W] or PHO3 [YBR092C] or PHO12 [YHR215W] | -
FMN adenylyltransferase | ATP + FMN + H+ → diphosphate + FAD | cytoplasm | - | FAD1 [YDL045C] | -
GTP cyclohydrolase II | GTP + 3 H2O → 2,5-diamino-4-hydroxy-6-(5-phosphoribosylamino)pyrimidine + diphosphate + formate + 2 H+ | cytoplasm | - | RIB1 [YBL033C] | -
2,5-diamino-6-ribosylamino-4(3H)-pyrimidinone 5'-phosphate reductase (NADPH) | 2,5-diamino-4-hydroxy-6-(5-phosphoribosylamino)pyrimidine + H+ + NADPH → 2,5-diamino-6-(5-phosphono)ribitylamino-4(3H)-pyrimidinone + NADP(+) | cytoplasm | - | RIB7 [YBR153W] | -
2,5-diamino-6-ribitylamino-4(3H)-pyrimidinone 5'-phosphate deaminase | 2,5-diamino-6-(5-phosphono)ribitylamino-4(3H)-pyrimidinone + H+ + H2O → 5-amino-6-(5-phosphoribitylamino)uracil + ammonium | cytoplasm | - | RIB2 [YOL066C] | -
pyrimidine phosphatase | 5-amino-6-(5-phosphoribitylamino)uracil + H2O → 5-amino-6-(D-ribitylamino)uracil + phosphate | cytoplasm | - | - | -

Genes: RIB2, RIB7, RIB3, PHO5, PHO11, PHO3, PHO12, FAD1, RIB1, RIB4, RIB5, DIA3

Subsystem: Riboflavin metabolism